human_peptide_metabolism (matthiaskoenig/hepatonet2): genome-scale metabolic model of an organism or community that the file does not name
File human_peptide_metabolism.xml in the GitHub repository matthiaskoenig/hepatonet2.

The model has 242 reactions, 269 metabolites and 0 genes. Metabolites by compartment: cytosol 269.
The model file names no subsystems; reactions are grouped by the subsystem or pathway that their identifiers have in BiGG, VMH, KEGG or MetaCyc, so a group may be only a fragment of its pathway.

Subsystems (reactions, genes):
- Peptide metabolism: 242, 0